A KEGG organism pathway
Organism: Porphyrobacter sp. CACIAM 03H1 (Prokaryotes > Bacteria > Alphaproteobacteria > Porphyrobacter)
The steps and any description are KEGG's general ones. This genome's genes are matched to them by orthology.
Only part of this genome's gene assignments is listed here.

[Reactions]
- Palmitoyl-CoA => Hexadecanoic acid. Palmitoyl-CoA + H2O <=> CoA + Hexadecanoic acid (R01274, EC 3.1.2.20). Catalysed by acyl-CoA thioesterase II: CBR61_07390.

This pathway is Biosynthesis of unsaturated fatty acids - Porphyrobacter sp. CACIAM 03H1.
KEGG pathway porc01040
Class: Metabolism > Lipid metabolism
